AGORA2 Klebsiella pneumoniae 1191100241: Nucleotide salvage pathway
Organism: Klebsiella pneumoniae 1191100241
4 reactions and 6 genes.
Reactions are grouped by the subsystem they have in other AGORA2 strains.

1. Adenine Phosphoribosyltransferase (ADPT), EC 2.4.2.7, 2.4.2.8
   Adenine + 5-Phospho-alpha-D-ribose 1-diphosphate -> AMP + Diphosphate  (cytoplasm)
   Genes: WP_002892145.1 or ISC_RS0127695

2. Guanine Phosphoribosyltransferase (GUAPRT), EC 2.4.2.22, 2.4.2.7, 2.4.2.8
   Guanine + 5-Phospho-alpha-D-ribose 1-diphosphate -> GMP + Diphosphate  (cytoplasm)
   Genes: ISC_RS0103990 or ISC_RS0111800

3. Hypoxanthine Phosphoribosyltransferase (Hypoxanthine) (HXPRT), EC 2.4.2.8
   Hypoxanthine + 5-Phospho-alpha-D-ribose 1-diphosphate -> IMP + Diphosphate  (cytoplasm)
   Genes: ISC_RS0103990

4. uracil phosphoribosyltransferase (UPPRT), EC 2.4.2.9
   5-Phospho-alpha-D-ribose 1-diphosphate + uracil -> Diphosphate + UMP  (cytoplasm)
   Genes: (WP_002913827.1 or ISC_RS0116350) and unknown gene

Genes: WP_002892145.1, ISC_RS0127695, ISC_RS0103990, ISC_RS0111800, WP_002913827.1, ISC_RS0116350